Glycerolipid metabolism in Aliivibrio salmonicida
Subsystem of Aliivibrio_salmonicida_A_A32_bc76__testmultiplegenomes_RAST_fbamodel_SEED_model (TheMEMOLab/SalmonMicrobialGenomeAtlas_SMGA), a genome-scale metabolic model of Aliivibrio salmonicida. It holds 3 reactions and 8 genes.
The model file names no subsystems; reactions are grouped by the subsystem or pathway that their identifiers have in BiGG, VMH, KEGG or MetaCyc, so a group may be only a fragment of its pathway.

1. ATP:glycerol 3-phosphotransferase (rxn00615_c0), EC 2.7.1.30
   ATP + Glycerol => ADP + H+ + Glycerol-3-phosphate  (cytosol_0)
   Genes: Aliivibrio_salmonicida_A_A32_bc76__testmultiplegenomes.RAST.CDS.3607

2. Glycerol:NAD+ oxidoreductase (rxn00763_c0), EC 1.1.1.-, 1.1.1.1, 1.1.1.21
   NAD + Glycerol <=> NADH + H+ + D-Glyceraldehyde  (cytosol_0)
   Genes: Aliivibrio_salmonicida_A_A32_bc76__testmultiplegenomes.RAST.CDS.1668 or Aliivibrio_salmonicida_A_A32_bc76__testmultiplegenomes.RAST.CDS.1568 or Aliivibrio_salmonicida_A_A32_bc76__testmultiplegenomes.RAST.CDS.1883 or Aliivibrio_salmonicida_A_A32_bc76__testmultiplegenomes.RAST.CDS.1667

3. D-Glyceraldehyde:NAD+ oxidoreductase (rxn01286_c0), EC 1.2.1.3
   H2O + NAD + D-Glyceraldehyde => NADH + 2 H+ + Glycerate  (cytosol_0)
   Genes: Aliivibrio_salmonicida_A_A32_bc76__testmultiplegenomes.RAST.CDS.1670 or Aliivibrio_salmonicida_A_A32_bc76__testmultiplegenomes.RAST.CDS.892 or Aliivibrio_salmonicida_A_A32_bc76__testmultiplegenomes.RAST.CDS.130